partial TCA cycle (obligate autotrophs) in an organism or community that the file does not name
Subsystem of UTI89 (AuReMe/MeneVal), a genome-scale metabolic model of an organism or community that the file does not name. It holds 8 reactions and 21 genes.

reaction | equation | compartment | EC | gene rule | PMID
FUMHYDR-RXN: fumarate hydratase class II | (S)-malate <-> H2O + fumarate | cytosol | - | (UTI89_C4715) or (UTI89_C1799) or (UTI89_C1800) | -
RXN-14971: fumarate reductase 13 kDa hydrophobic protein | an electron-transfer quinone + succinate <-> an electron-transfer quinol + fumarate | cytosol | - | (UTI89_C4753) or (UTI89_C4754) or (UTI89_C0720) or (UTI89_C0719) or (UTI89_C4751) or (UTI89_C4752) or (UTI89_C0718) or (UTI89_C0120) or (UTI89_C0717) | -
MALATE-DEHYDROGENASE-ACCEPTOR-RXN: malate dehydrogenase | an electron-transfer quinone + (S)-malate <-> an electron-transfer quinol + oxaloacetate | cytosol | - | UTI89_C2490 | -
CITSYN-RXN: putative citrate synthase | acetyl-CoA + H2O + oxaloacetate -> citrate + CoA + H+ | cytosol | - | (UTI89_C0364) or (UTI89_C0715) or (UTI89_C0716) | -
ACONITATEDEHYDR-RXN: aconitate hydratase 2 | citrate <-> cis-aconitate + H2O | cytosol | - | (UTI89_C1547) or (UTI89_C0131) or (UTI89_C0769) | -
ACONITATEHYDR-RXN: cis-aconitate hydratase | cis-aconitate + H2O <-> D-threo-isocitrate | cytosol | - | (UTI89_C0131) or (UTI89_C1547) or (UTI89_C0769) | -
ISOCITDEH-RXN: NADP Isocitrate dehydrogenase | D-threo-isocitrate + NADP+ <-> 2-oxoglutarate + CO2 + NADPH | cytosol | - | UTI89_C1266 | -
PEPCARBOX-RXN: phosphoenolpyruvate carboxylase subunit | phosphoenolpyruvate + hydrogencarbonate -> phosphate + oxaloacetate | cytosol | - | UTI89_C4547 | -

Genes: UTI89_C1547, UTI89_C0131, UTI89_C0769, UTI89_C0364, UTI89_C0715, UTI89_C0716, UTI89_C4715, UTI89_C1799, UTI89_C1800, UTI89_C1266, UTI89_C2490, UTI89_C4547, UTI89_C4753, UTI89_C4754, UTI89_C0720, UTI89_C0719, UTI89_C4751, UTI89_C4752, UTI89_C0718, UTI89_C0120, UTI89_C0717